Cysteine and methionine metabolism in Fusobacterium animalis
Subsystem of 76859.52 (emmamglass/PATHGENN), a genome-scale metabolic model of Fusobacterium animalis. It holds 24 reactions and 28 genes.
The model file names no subsystems; reactions are grouped by the subsystem or pathway that their identifiers have in BiGG, VMH, KEGG or MetaCyc, so a group may be only a fragment of its pathway.
Gene identifiers with a prefix, such as fnc:HMPREF0946_00231, appear to be sequence matches in KEGG and can belong to other species.

1. L-Cystine L-Cysteine-Lyase (Deaminating), EC 4.4.1.1, 4.4.1.8
   L-Cystine + H2O <-> Thiocysteine + NH3 + Pyruvate  (cytosol)
   Genes: fnc:HMPREF0946_00231 or fus:HMPREF0409_00507 or fhw:RN87_09085 or fnu:FN1746

2. 5'-methylthioadenosine nucleosidase, EC 3.2.2.16, 3.2.2.9
   5-Methylthioadenosine + H2O <-> Adenine + 5-Methylthio-D-ribose  (cytosol)
   Genes: fus:HMPREF0409_00604 or fus:HMPREF0409_00742

3. S-Adenosyl-L-homocysteine homocysteinylribohydrolase, EC 3.2.2.9
   H2O + S-Adenosyl-homocysteine <-> S-Ribosylhomocysteine + Adenine  (cytosol)
   Genes: fus:HMPREF0409_00604 or fus:HMPREF0409_00742

4. S-(5-deoxy-D-ribos-5-yl)-L-homocysteine homocysteine-lyase[(4S)-4,5-dihydroxypentan-2,3-dione-forming], EC 4.4.1.21
   S-Ribosylhomocysteine -> N-(3-Oxododecanoyl)homoserine lactone + Homocysteine  (cytosol)
   Genes: fus:HMPREF0409_00543

5. 5-Methyltetrahydrofolate:L-homocysteine S-methyltransferase, EC 2.1.1.13
   5-Methyltetrahydrofolate + Homocysteine <-> L-Methionine + Tetrahydrofolate  (cytosol)
   Genes: fus:HMPREF0409_01295 or daa:AKL17_2636

6. Methionine Adenosyltransferase, EC 2.5.1.6
   H2O + ATP + L-Methionine -> Phosphate + PPi + S-Adenosyl-L-methionine + H+  (cytosol)
   Genes: fus:HMPREF0409_01141

7. DNA (cytosine-5-)-methyltransferase, EC 2.1.1.37
   DNA cytosine + S-Adenosyl-L-methionine <-> DNA 5-methylcytosine + S-Adenosyl-homocysteine + H+  (cytosol)
   Genes: sgq:SGLAD_v1c04160 or bhy:BHWA1_00699 or mbh:MMB_0688 or mani:DP067_03585

8. L-Methionine methanethiol-lyase (deaminating), EC 4.4.1.11
   H2O + L-Methionine -> MTTL + NH3 + 2-Oxobutyrate  (cytosol)
   Genes: fus:HMPREF0409_00089 or cbi:CLJ_B0032

9. 2-keto-4-methylthiobutyrate transamination, EC 2.6.1.5, 2.6.1.57
   4-methylthio 2-oxobutyrate + L-Glutamate <-> 2-Oxoglutarate + L-Methionine  (cytosol)
   Genes: fus:HMPREF0409_02198

10. L-Cysteate:2-oxoglutarate aminotransferase, EC 2.6.1.1
   L-Cysteate + 2-Oxoglutarate <-> 3-Sulfopyruvate + L-Glutamate  (cytosol)
   Genes: fus:HMPREF0409_00575

11. 3-Sulfino-L-Alanine:2-Oxoglutarate Aminotransferase, EC 2.6.1.1
   3-Sulfinoalanine + 2-Oxoglutarate <-> 3-Sulfinopyruvate + L-Glutamate  (cytosol)
   Genes: fus:HMPREF0409_00575

12. CGT, EC 2.6.1.1, 2.6.1.3
   Mercaptopyruvate + L-Glutamate <-> 2-Oxoglutarate + L-Cysteine  (cytosol)
   Genes: fus:HMPREF0409_00575

13. L-Cysteine Hydrogen-Sulfide-Lyase (Deaminating; Pyruvate-Forming), EC 4.1.99.1, 4.4.1.1, 4.4.1.28
   H2O + L-Cysteine -> NH3 + Pyruvate + H+ + H2S  (cytosol)
   Genes: fnc:HMPREF0946_00231 or mfe:Mefer_1194 or fus:HMPREF0409_00507 or fhw:RN87_09085 or fnu:FN1746

14. Cysteine Synthase, EC 2.5.1.47, 2.5.1.65
   H2S + O-Acetyl-L-serine -> Acetate + L-Cysteine  (cytosol)
   Genes: fus:HMPREF0409_00920 or fus:HMPREF0409_02231 or fnc:HMPREF0946_00515

15. O-Acetyl-L-Homoserine Succinate-Lyase (Adding Cysteine), EC 2.5.1.48
   O-Acetyl-L-homoserine + L-Cysteine -> Acetate + H+ + Cystathionine  (cytosol)
   Genes: fnu:FN1745

16. O-Succinylhomoserine (Thiol)-Lyase, EC 2.5.1.48, 4.2.99.9
   L-Cysteine + O-Succinyl-L-homoserine -> Succinate + H+ + (2R)-2-azaniumyl-4-{[(2R)-2-azaniumyl-2-carboxylatoethyl]sulfanyl}butanoate  (cytosol)
   Genes: fnu:FN1745

17. Beta-cystathionase, EC 4.4.1.8
   (2R)-2-azaniumyl-4-{[(2R)-2-azaniumyl-2-carboxylatoethyl]sulfanyl}butanoate + H2O -> NH3 + Pyruvate + Homocysteine  (cytosol)
   Genes: fnc:HMPREF0946_00231 or fus:HMPREF0409_00507 or fhw:RN87_09085 or fnu:FN1746

18. ATP:S5-methyl-5-thio-D-ribose 1-phosphotransferase, EC 2.7.1.100
   5-Methylthio-D-ribose + ATP -> methylthioribose-1-phosphate + ADP + H+  (cytosol)
   Genes: fnt:HMPREF0405_01942

19. 5-Methylthio-5-deoxy-D-ribose-1-phosphate ketol-isomerase, EC 5.3.1.23
   methylthioribose-1-phosphate <-> methylthioribulose-1-phosphate  (cytosol)
   Genes: fnu:FN1413

20. 3-Mercaptolactate:NAD+ oxidoreductase, EC 1.1.1.27
   3-Mercaptolactate + NAD <-> NADH + H+ + Mercaptopyruvate  (cytosol)
   Genes: fus:HMPREF0409_00421

21. Homoserine O-Succinyltransferase, EC 2.3.1.46
   Succinyl-CoA + L-Homoserine -> CoA + O-Succinyl-L-homoserine  (cytosol)
   Genes: meye:TL18_05865

22. METBALT-RXN, EC 2.5.1.48, 4.3.1.-
   O-Succinyl-L-homoserine + H2O -> Succinate + NH3 + H+ + 2-Oxobutyrate  (cytosol)
   Genes: fnu:FN1745

23. Acetyl-CoA:L-homoserine O-acetyltransferase, EC 2.3.1.31
   Acetyl-CoA + L-Homoserine -> CoA + O-Acetyl-L-homoserine  (cytosol)
   Genes: meye:TL18_05865

24. L-Serine hydro-lyase (deaminating), EC 4.3.1.17
   L-Serine <-> Dehydroalanine + H2O  (cytosol)
   Genes: fus:HMPREF0409_00409

Genes: fus:HMPREF0409_00575, fus:HMPREF0409_00543, fus:HMPREF0409_01295, daa:AKL17_2636, fus:HMPREF0409_01141, fnt:HMPREF0405_01942, fus:HMPREF0409_00089, cbi:CLJ_B0032, fnu:FN1413, fnc:HMPREF0946_00231, mfe:Mefer_1194, fus:HMPREF0409_00507, fhw:RN87_09085, fnu:FN1746, fus:HMPREF0409_00604, fus:HMPREF0409_00742, fus:HMPREF0409_00920, fus:HMPREF0409_02231, fnc:HMPREF0946_00515, fnu:FN1745, sgq:SGLAD_v1c04160, bhy:BHWA1_00699, mbh:MMB_0688, mani:DP067_03585, fus:HMPREF0409_00421, meye:TL18_05865, fus:HMPREF0409_02198, fus:HMPREF0409_00409